Nitrogen metabolism in Klebsiella pneumoniae subsp pneumoniae KPNIH19
Subsystem of AGORA2 Klebsiella pneumoniae subsp pneumoniae KPNIH19, a genome-scale metabolic model of Klebsiella pneumoniae subsp pneumoniae KPNIH19, version 2.01. It holds 5 reactions and 4 genes.
Reactions are grouped by the subsystem they have in other AGORA2 strains.

1. NADH:hydroxylamine oxidoreductase
   H2O + NAD+ + Ammonium <-> 2 H+ + Hydroxylamine + NADH  (cytoplasm)
   Genes: KPNIH19_RS11535 or WP_002896412.1

2. nitric oxide dioxygenase, EC 1.14.12.17
   NADH + 2 Nitric oxide + 2 O2 -> H+ + NAD+ + 2 Nitrate  (cytoplasm)
   Genes: 1128953.3.3144_88.peg

3. nitrate reductase NADH, EC 1.7.1.1
   H+ + NADH + Nitrate -> H2O + NAD+ + Nitrite  (cytoplasm)
   Genes: 1128953.3.4771_34.peg

4. nitrate reductase NADPH, EC 1.7.1.3
   H+ + NADPH + Nitrate -> H2O + NADP+ + Nitrite  (cytoplasm)
   Genes: 1128953.3.4771_34.peg

5. nitric oxide dioxygenase, EC 1.14.12.17
   NADPH + 2 Nitric oxide + 2 O2 -> H+ + NADP+ + 2 Nitrate  (cytoplasm)
   Genes: 1128953.3.3144_88.peg